Exchange and demand reactions in Phascolarctobacterium sp. CAG:207
Subsystem of 1262914.0 (lanl/friendlyNets), a genome-scale metabolic model of Phascolarctobacterium sp. CAG:207. It holds 106 reactions.

Boundary reactions, extracellular space, both ways: H+; Fumarate; Succinate; L-methionine R-oxide; Pb; Xylose; L-alanylglycine; ala-L-Thr-L; ala-L-glu-L; L-Proline; Na+; Cd2+; Cbl; L-Glutamate; Cu2+; L-Leucine; chromate; Cys-Gly; NH3; Ni2+; hexanesulfonate; Malonate; K+; Gly-Met; Phosphate; L-Methionine; Zn2+; ala-L-asp-L; ethanesulfonate; Taurine; Gly-Phe; Spermidine; PAN; D-Methionine; L-Aspartate; L-Alanine; Butyro-betaine; Gly-Cys; Putrescine; Gly-Gln; L-Arabinose; Amylotriose; Vitamin B12r; D-Alanine; L-Malate; Fe2+; Maltose; Acetoacetate; Butyrate; Isethionate; butanesulfonate; BET; L-Tryptophan; Gly-Tyr; Phosphonate; Mn2+; Co2+; ARSENOBETAINE; L-Methionine S-oxide; 2-Oxoglutarate; Hg2+; Ala-Leu; L-Cysteate; gly-asp-L; Citrate; MOPS; D-Ribose; crotonobetaine; Sulfoacetate; gly-pro-L; Mg; Maltohexaose; Gly-Leu; L-Tyrosine; L-Isoleucine; BIOT; Vitamin B12; gly-glu-L; methanesulfonate; Ala-Gln; Uracil; L-Glutamine; met-L-ala-L; L-Valine; gly-asn-L; Ala-His; D-Glucose; Calomide; Ala-Ala; Cl-; Oxalate; Formate; H2O; fe3; O2; CO2.
Boundary reactions, cytosol, leaves the system: S-Adenosyl-4-methylthio-2-oxobutanoate; Biomass; glycogen(n-1).
Boundary reactions, extracellular space, enters the system: Thiamin; Folate; GSH; Ca2+; Heme; Glycogen; 1,2-Diacyl-sn-glycerol dioctadecanoyl.